One subsystem of Path2Models BMID000000141301, a genome-scale metabolic model of Deinococcus proteolyticus (strain ATCC 35074 / DSM 20540 / JCM 6276 / NBRC 101906 / NCIMB 13154 / VKM Ac-1939 / CCM 2703): 41 reactions and 59 genes.
The model assigns no subsystems; reactions are grouped by the KEGG pathway of their KEGG reaction, so a group may be only a fragment of its pathway. Arrows are two-way because the pipeline did not curate directions.

1. Acetyl-CoA:acetyl-CoA C-acetyltransferase, EC 2.3.1.16, 2.3.1.9
   CoA + acetoacetyl-CoA(4-) ⇌ 2 acetyl-CoA(4-)  (intracellular)
   Genes: Deipr_0671

2. acetyl-CoA:enzyme N6-(dihydrolipoyl)lysine S-acetyltransferase, EC 2.3.1.12
   dihydrolipoylprotein + acetyl-CoA(4-) ⇌ CoA + [Dihydrolipoyllysine-residue acetyltransferase] S-acetyldihydrolipoyllysine  (intracellular)
   Genes: Deipr_1251 or Deipr_1970 or Deipr_0027 or Deipr_1252 or Deipr_1843 or Deipr_1844 or Deipr_2271

3. R03270, EC 1.2.4.1
   H(+) + [Dihydrolipoyllysine-residue acetyltransferase] S-acetyldihydrolipoyllysine + Thiamine diphosphate ⇌ 2-Hydroxyethyl-ThPP + Enzyme N6-(lipoyl)lysine  (intracellular)
   Genes: Deipr_1252 or Deipr_1843 or Deipr_1844 or Deipr_0027 or Deipr_1251 or Deipr_1970 or Deipr_2271

4. pyruvate:thiamin diphosphate acetaldehydetransferase (decarboxylating), EC 1.2.4.1, 2.2.1.6, 4.1.1.1
   H(+) + H(+) + pyruvate + Thiamine diphosphate ⇌ CO(2) + 2-Hydroxyethyl-ThPP  (intracellular)
   Genes: Deipr_1252 or Deipr_1843 or Deipr_1844 or Deipr_0364 or Deipr_0365 or Deipr_0027 or Deipr_1251 or Deipr_1970 or Deipr_2271 or MetaCyc_GCFA_1283_MONOMER or MetaCyc_GCFA_1893_MONOMER or MetaCyc_GCFA_1894_MONOMER

5. ATP:oxaloacetate carboxy-lyase (transphosphorylating;phosphoenolpyruvate-forming), EC 4.1.1.49
   CO(2) + ADP + phosphoenolpyruvate ⇌ ATP + oxaloacetate  (intracellular)
   Genes: Deipr_0924 or Deipr_0388 or MetaCyc_GCFA_952_MONOMER

6. (S)-malate:NAD+ oxidoreductase, EC 1.1.1.299, 1.1.1.37, 1.1.1.38
   H(+) + NADH(2-) + oxaloacetate ⇌ NAD(+) + (S)-malate  (intracellular)
   Genes: Deipr_0097 or MetaCyc_GCFA_106_MONOMER

7. (S)-malate hydro-lyase (fumarate-forming), EC 4.2.1.2
   H2O + fumarate(2-) ⇌ (S)-malate  (intracellular)
   Genes: Deipr_1747 or MetaCyc_GCFA_1792_MONOMER

8. (S)-malate:NAD+ oxidoreductase (decarboxylating), EC 1.1.1.38, 1.1.1.39, 1.1.1.40, 4.1.1.3
   NAD(+) + (S)-malate ⇌ NADH(2-) + CO(2) + pyruvate  (intracellular)
   Genes: Deipr_0506 or MetaCyc_GCFA_524_MONOMER

9. phosphate:oxaloacetate carboxy-lyase (adding phosphate;phosphoenolpyruvate-forming), EC 4.1.1.31
   H(+) + oxaloacetate + phosphate ⇌ CO(2) + H2O + phosphoenolpyruvate  (intracellular)
   Genes: Deipr_0388 or Deipr_0924

10. pyruvate:ferredoxin 2-oxidoreductase (CoA-acetylating), EC 1.2.7.-, 1.2.7.1
   H(+) + CO(2) + reduced ferredoxin + acetyl-CoA(4-) ⇌ CoA + oxidized ferredoxin + pyruvate  (intracellular)
   Genes: Deipr_0027 or Deipr_1251 or Deipr_1252 or Deipr_1843 or Deipr_1844 or Deipr_1970 or Deipr_2271

11. (S)-Lactate:NAD+ oxidoreductase, EC 1.1.1.27
   H(+) + NADH(2-) + pyruvate ⇌ (S)-lactate + NAD(+)  (intracellular)
   Genes: Deipr_1978 or MetaCyc_GCFA_2035_MONOMER

12. (S)-Lactate:ferricytochrome-c 2-oxidoreductase, EC 1.1.2.3
   2 H(+) + pyruvate + 2 ferrocytochrome c ⇌ (S)-lactate + 2 ferricytochrome c  (intracellular)
   Genes: Deipr_1978

13. (S)-Lactate:oxaloacetate oxidoreductase, EC 1.1.99.7
   pyruvate + (S)-malate ⇌ (S)-lactate + oxaloacetate  (intracellular)
   Genes: Deipr_1978

14. GTP:oxaloacetate carboxy-lyase (adding GTP;phosphoenolpyruvate-forming), EC 4.1.1.32
   H(+) + oxaloacetate + GTP ⇌ CO(2) + GDP(2-) + phosphoenolpyruvate  (intracellular)
   Genes: Deipr_0388 or Deipr_0924

15. ITP:oxaloacetate carboxy-lyase (adding ITP; phosphoenolpyruvate-forming), EC 4.1.1.32, 4.1.1.49
   H(+) + CO(2) + phosphoenolpyruvate + IDP ⇌ ITP(3-) + oxaloacetate  (intracellular)
   Genes: Deipr_0388 or Deipr_0924

16. (S)-malate:NADP+ oxidoreductase, EC 1.1.1.299, 1.1.1.82
   H(+) + oxaloacetate + NADPH ⇌ NADP(+) + (S)-malate  (intracellular)
   Genes: Deipr_0097 or MetaCyc_GCFA_106_MONOMER

17. acetyl-CoA:glyoxylate C-acetyltransferase (thioester-hydrolysing, carboxymethyl-forming), EC 2.3.3.9, 4.1.3.2
   H2O + acetyl-CoA(4-) + glyoxylate ⇌ H(+) + CoA + (S)-malate  (intracellular)
   Genes: Deipr_1528 or MetaCyc_GCFA_1570_MONOMER

18. (S)-Malate:NADP+ oxidoreductase(oxaloacetate-decarboxylating), EC 1.1.1.38, 1.1.1.39, 1.1.1.40, 4.1.1.3
   CO(2) + pyruvate + NADPH ⇌ NADP(+) + (S)-malate  (intracellular)
   Genes: MetaCyc_GCFA_524_MONOMER

19. Pyruvate:carbon-dioxide ligase (ADP-forming), EC 6.4.1.1
   pyruvate + ATP + bicarbonate ⇌ H(+) + oxaloacetate + ADP + phosphate  (intracellular)
   Genes: MetaCyc_GCFA_1384_MONOMER

20. ATP:pyruvate 2-O-phosphotransferase, EC 2.7.1.40
   pyruvate + ATP ⇌ H(+) + ADP + phosphoenolpyruvate  (intracellular)
   Genes: Deipr_0004 or Deipr_1296 or Deipr_1182 or MetaCyc_GCFA_5_MONOMER

21. ATP:pyruvate,water phosphotransferase, EC 2.7.9.2
   H2O + pyruvate + ATP ⇌ 2 H(+) + AMP + phosphoenolpyruvate + phosphate  (intracellular)
   Genes: Deipr_1182 or Deipr_0004 or MetaCyc_GCFA_1212_MONOMER

22. NTP:pyruvate O2-phosphotransferase, EC 2.7.1.40
   pyruvate + ribonucleoside triphosphate ⇌ ribonucleoside diphosphate + phosphoenolpyruvate  (intracellular)
   Genes: Deipr_0004 or Deipr_1182

23. enzyme N6-(dihydrolipoyl)lysine:NAD+ oxidoreductase, EC 1.8.1.4
   H(+) + NADH(2-) + Enzyme N6-(lipoyl)lysine ⇌ dihydrolipoylprotein + NAD(+)  (intracellular)
   Genes: Deipr_0027 or Deipr_2271 or Deipr_1754 or Deipr_1755 or Deipr_1971 or Deipr_1972 or Deipr_1251 or Deipr_1252 or Deipr_1843 or Deipr_1844 or Deipr_1970

24. Acetaldehyde:NAD+ oxidoreductase, EC 1.17.1.4, 1.2.1.18, 1.2.1.19, 1.2.1.21, 1.2.1.22, 1.2.1.24, 1.2.1.28, 1.2.1.3, 1.2.1.31, 1.2.1.32, 1.2.1.36, 1.2.1.39, 1.2.1.41, 1.2.1.46, 1.2.1.47, 1.2.1.48, 1.2.1.5, 1.2.1.69, 1.2.1.8, 1.5.1.12
   H2O + acetaldehyde + NAD(+) ⇌ 2 H(+) + NADH(2-) + acetate  (intracellular)
   Genes: MetaCyc_GCFA_2271_MONOMER

25. ATP:acetate phosphotransferase, EC 2.7.2.1, 2.7.2.15
   acetyl phosphate(2-) + ADP ⇌ acetate + ATP  (intracellular)
   Genes: Deipr_0244 or MetaCyc_GCFA_260_MONOMER

26. ATP:acetate adenylyltransferase, EC 6.2.1.1
   H(+) + acetate + ATP ⇌ diphosphate(3-) + acetyl AMP  (intracellular)
   Genes: Deipr_0606 or Deipr_1344 or Deipr_1530

27. acetyl adenylate:CoA acetyltransferase, EC 6.2.1.1
   H(+) + AMP + acetyl-CoA(4-) ⇌ CoA + acetyl AMP  (intracellular)
   Genes: Deipr_0606 or Deipr_1344 or Deipr_1530

28. diphosphate:acetate phosphotransferase, EC 2.7.2.12
   acetyl phosphate(2-) + phosphate ⇌ diphosphate(3-) + acetate  (intracellular)
   Genes: Deipr_0244

29. Acetyl phosphate phosphohydrolase, EC 3.6.1.7
   H2O + acetyl phosphate(2-) ⇌ H(+) + acetate + phosphate  (intracellular)
   Genes: Deipr_1401

30. Acetate:CoA ligase (ADP-forming), EC 6.2.1.13
   CoA + acetate + ATP ⇌ acetyl-CoA(4-) + ADP + phosphate  (intracellular)
   Genes: Deipr_0606 or Deipr_1344 or Deipr_1530

31. acetyl-CoA:3-methyl-2-oxobutanoate C-acetyltransferase (thioester-hydrolysing, carboxymethyl-forming), EC 2.3.3.13, 4.1.3.12
   H2O + acetyl-CoA(4-) + 3-methyl-2-oxobutanoate ⇌ H(+) + CoA + (2S)-2-isopropylmalate(2-)  (intracellular)
   Genes: Deipr_0564 or MetaCyc_GCFA_584_MONOMER

32. acetyl-CoA:phosphate acetyltransferase, EC 2.3.1.8
   CoA + acetyl phosphate(2-) ⇌ acetyl-CoA(4-) + phosphate  (intracellular)
   Genes: Deipr_0245 or MetaCyc_GCFA_261_MONOMER

33. Acetyl-CoA:carbon-dioxide ligase (ADP-forming), EC 6.4.1.2
   H(+) + malonyl-CoA(5-) + ADP + phosphate ⇌ acetyl-CoA(4-) + ATP + bicarbonate  (intracellular)
   Genes: Deipr_1352 or Deipr_1353 or Deipr_1629 or Deipr_1630

34. Acetyl-CoA:formate C-acetyltransferase, EC 1.97.1.4, 2.3.1.54
   CoA + pyruvate ⇌ acetyl-CoA(4-) + formate  (intracellular)
   Genes: Deipr_0027 or Deipr_1251 or Deipr_1252 or Deipr_1843 or Deipr_1844 or Deipr_1970 or Deipr_2271

35. acetaldehyde:NAD+ oxidoreductase (CoA-acetylating), EC 1.2.1.10
   H(+) + NADH(2-) + acetyl-CoA(4-) ⇌ CoA + acetaldehyde + NAD(+)  (intracellular)
   Genes: MetaCyc_GCFA_2271_MONOMER

36. (R)-Lactate:NAD+ oxidoreductase, EC 1.1.1.28
   H(+) + NADH(2-) + pyruvate ⇌ (R)-lactate + NAD(+)  (intracellular)
   Genes: MetaCyc_GCFA_2612_MONOMER

37. (R)-S-Lactoylglutathione hydrolase, EC 3.1.2.6
   H(+) + (R)-lactate + glutathione ⇌ (R)-S-lactoylglutathionate(1-) + H2O  (intracellular)
   Genes: Deipr_0104

38. (R)-S-Lactoylglutathione methylglyoxal-lyase (isomerizing), EC 4.4.1.5
   methylglyoxal + glutathione ⇌ (R)-S-lactoylglutathionate(1-)  (intracellular)
   Genes: Deipr_1298

39. (R)-Lactaldehyde:NAD+ 2-oxidoreductase, EC 1.2.1.21, 1.2.1.23
   H2O + NAD(+) + (R)-lactaldehyde ⇌ 2 H(+) + NADH(2-) + (R)-lactate  (intracellular)

40. Acetyl-CoA hydrolase, EC 3.1.2.1
   H2O + acetyl-CoA(4-) ⇌ H(+) + CoA + acetate  (intracellular)
   Genes: MetaCyc_GCFA_2156_MONOMER

41. Succinate:ubiquinone oxidoreductase, EC 1.3.5.1
   succinate(2-) + Ubiquinone ⇌ Ubiquinol + fumarate(2-)  (intracellular)
   Genes: Deipr_0994 or Deipr_0995 or Deipr_0996 or Deipr_0997

Genes: Deipr_1252, Deipr_1843, Deipr_1844, Deipr_0364, Deipr_0365, Deipr_0027, Deipr_1251, Deipr_1970, Deipr_2271, MetaCyc_GCFA_1283_MONOMER, MetaCyc_GCFA_1893_MONOMER, MetaCyc_GCFA_1894_MONOMER, Deipr_1978, MetaCyc_GCFA_2035_MONOMER, Deipr_0004, Deipr_1296, Deipr_1182, MetaCyc_GCFA_5_MONOMER, Deipr_1754, Deipr_1755, Deipr_1971, Deipr_1972, Deipr_0924, Deipr_0388, MetaCyc_GCFA_952_MONOMER, Deipr_1747, MetaCyc_GCFA_1792_MONOMER, Deipr_0097, MetaCyc_GCFA_106_MONOMER, Deipr_0671, Deipr_0564, MetaCyc_GCFA_584_MONOMER, Deipr_0245, MetaCyc_GCFA_261_MONOMER, Deipr_0244, MetaCyc_GCFA_260_MONOMER, MetaCyc_GCFA_1212_MONOMER, Deipr_1298, Deipr_0104, Deipr_0506, MetaCyc_GCFA_524_MONOMER, Deipr_1528, MetaCyc_GCFA_1570_MONOMER, Deipr_0606, Deipr_1344, Deipr_1530, Deipr_1352, Deipr_1353, Deipr_1629, Deipr_1630, Deipr_1401, Deipr_0994, Deipr_0995, Deipr_0996, Deipr_0997, MetaCyc_GCFA_2271_MONOMER, MetaCyc_GCFA_1384_MONOMER, MetaCyc_GCFA_2156_MONOMER, MetaCyc_GCFA_2612_MONOMER

Subsystem: Pyruvate metabolism